Transport, Inner Membrane in Spiroplasma kunkelii CR2-3x
Subsystem of KBase model GCF_001274875.1, a genome-scale metabolic model of Spiroplasma kunkelii CR2-3x. It holds 17 reactions and 10 genes.
The model file names no subsystems; reactions are grouped by the subsystem or pathway that their identifiers have in BiGG, VMH, KEGG or MetaCyc, so a group may be only a fragment of its pathway.

reaction | equation | compartment | EC | gene rule | PMID
rxn05569_c0: D-glucosamine transport via PEP:Pyr PTS | Phosphoenolpyruvate [cytosol] + GLUM [extracellular space] <=> Pyruvate [cytosol] + D-Glucosamine phosphate [cytosol] | several | - | SKUN_RS06805 | -
rxn05560_c0: D-fructose transport via PEP:Pyr PTS | Phosphoenolpyruvate [cytosol] + D-Fructose [extracellular space] <=> Pyruvate [cytosol] + D-fructose-1-phosphate [cytosol] | several | - | SKUN_RS01715 and SKUN_RS06805 | -
rxn05617_c0: mannitol transport via PEP:Pyr PTS | Phosphoenolpyruvate [cytosol] + D-Mannitol [extracellular space] <=> Pyruvate [cytosol] + D-mannitol-1-phosphate [cytosol] | several | - | SKUN_RS06805 | -
rxn05607_c0: maltose transport via PEP:Pyr PTS | Phosphoenolpyruvate [cytosol] + Maltose [extracellular space] <=> Pyruvate [cytosol] + maltose-6-phosphate [cytosol] | several | - | SKUN_RS06805 | -
rxn05655_c0: sucrose transport via PEP:Pyr PTS | Phosphoenolpyruvate [cytosol] + Sucrose [extracellular space] <=> Pyruvate [cytosol] + 6-Phosphosucrose [cytosol] | several | - | SKUN_RS06805 | -
rxn05567_c0: Galactitol transport via PEP:Pyr PTS | Phosphoenolpyruvate [cytosol] + Dulcose [extracellular space] <=> Pyruvate [cytosol] + Galactitol 1-phosphate [cytosol] | several | - | SKUN_RS06805 | -
rxn05485_c0: N-Acetyl-D-glucosamine transport via PEP:Pyr PTS | Phosphoenolpyruvate [cytosol] + N-Acetyl-D-glucosamine [extracellular space] <=> Pyruvate [cytosol] + N-Acetyl-D-glucosamine 6-phosphate [cytosol] | several | - | SKUN_RS06800 and SKUN_RS06805 and SKUN_RS01740 | -
rxn05501_c0: arbutin transport via PEP:Pyr PTS | Phosphoenolpyruvate [cytosol] + Ursin [extracellular space] <=> Pyruvate [cytosol] + Arbutin-6P [cytosol] | several | - | SKUN_RS06805 | -
rxn10184_c0: D-sorbitol transport via PEP:Pyr PTS | Phosphoenolpyruvate [cytosol] + Sorbitol [extracellular space] <=> Pyruvate [cytosol] + Sorbitol 6-phosphate [cytosol] | several | - | SKUN_RS06805 | -
rxn05610_c0: D-mannose transport via PEP:Pyr PTS | Phosphoenolpyruvate [cytosol] + D-Mannose [extracellular space] <=> Pyruvate [cytosol] + D-mannose-6-phosphate [cytosol] | several | - | SKUN_RS06805 | -
rxn05226_c0: D-glucose transport via PEP:Pyr PTS | D-Glucose [extracellular space] + Phosphoenolpyruvate [cytosol] <=> Pyruvate [cytosol] + D-glucose-6-phosphate [cytosol] | several | - | SKUN_RS06805 | -
rxn02005_c0: trehalose transport via PEP:Pyr PTS | Phosphoenolpyruvate [cytosol] + TRHL [extracellular space] <=> Pyruvate [cytosol] + Trehalose 6-phosphate [cytosol] | several | - | SKUN_RS04885 and SKUN_RS06805 | -
rxn10131_c0: arginine/ornithine antiporter | L-Arginine [extracellular space] + Ornithine [cytosol] <=> L-Arginine [cytosol] + Ornithine [extracellular space] | several | - | SKUN_RS00900 | -
rxn05175_c0: spermidine transport via ABC system | H2O [cytosol] + ATP [cytosol] + Spermidine [extracellular space] => ADP [cytosol] + Phosphate [cytosol] + H+ [cytosol] + Spermidine [cytosol] | several | 3.6.3.31 | SKUN_RS07120 and SKUN_RS07130 and SKUN_RS07125 | -
rxn05163_c0: putrescine transport via ABC system | H2O [cytosol] + ATP [cytosol] + Putrescine [extracellular space] => ADP [cytosol] + Phosphate [cytosol] + H+ [cytosol] + Putrescine [cytosol] | several | 3.6.3.31 | SKUN_RS07120 and SKUN_RS07130 and SKUN_RS07125 | -
rxn05559_c0: formate transport in via proton symport | Formate [extracellular space] + H+ [extracellular space] <=> Formate [cytosol] + H+ [cytosol] | several | - | SKUN_RS05230 | -
rxn05618_c0: manganese transport in via proton symport | Mn2+ [extracellular space] + H+ [extracellular space] => Mn2+ [cytosol] + H+ [cytosol] | several | 2.A.55.-.- | - | -